metacyc:palmitate biosynthesis I (animals and fungi) in Pseudomonas putida KT2440
Subsystem of Pseudomonas putida KT2440 merged with RP_model_1_4 (brsynth/rptools), a genome-scale metabolic model of Pseudomonas putida KT2440. It holds 6 reactions and 3 genes.

1. R421417F6, EC 1.1.1.100, 2.3.1.-, 2.3.1.85, 2.3.1.86
   3-Oxotetradecanoyl-[acp] + NADPH <-> NADP(+) + HMA  (cytoplasm)
   Genes: Q88LL6_PSEPK

2. RD7DCF7F9, EC 1.1.1.100, 2.3.1.-, 2.3.1.85, 2.3.1.86
   3-Oxodecanoyl-[acp] + NADPH <-> NADP(+) + (R)-3-Hydroxydecanoyl-[acyl-carrier protein]  (cytoplasm)
   Genes: Q88LL6_PSEPK

3. REB030598, EC 1.1.1.100, 2.3.1.-, 2.3.1.85, 2.3.1.86
   (R)-3-Hydroxyoctanoyl-[acyl-carrier protein] + NADP(+) <-> 3-Oxooctanoyl-[acp] + NADPH  (cytoplasm)
   Genes: Q88LL6_PSEPK

4. R7A47DD78, EC 2.3.1.-, 2.3.1.85, 2.3.1.86, 4.2.1.59, 4.2.1.61
   H(+) + HMA -> H2O + trans-Tetradec-2-enoyl-[acp]  (cytoplasm)
   Genes: FABA_PSEPK or FABZ_PSEPK

5. R5B4DBC17, EC 1.3.1.10, 1.3.1.104, 1.3.1.39, 2.3.1.85, 2.3.1.86
   H(+) + trans-Tetradec-2-enoyl-[acp] + NADPH -> NADP(+) + myristoyl-[acyl-carrier protein]  (cytoplasm)

6. R42722B61, EC 2.3.1.-, 2.3.1.85, 2.3.1.86, 4.2.1.58, 4.2.1.59, 4.2.1.61
   (R)-3-Hydroxyoctanoyl-[acyl-carrier protein] -> H2O + (2E)-Octenoyl-[acp]  (cytoplasm)
   Genes: FABA_PSEPK or FABZ_PSEPK

Genes: Q88LL6_PSEPK, FABA_PSEPK, FABZ_PSEPK